Sulfur cycle - Caldicellulosiruptor obsidiansis
KEGG pathway cob01320
Organism: Caldicellulosiruptor obsidiansis (Prokaryotes > Bacteria > other Bacillota > Caldicellulosiruptor)
Genes are placed on KEGG's reference pathway by orthology. The organism may not use every step.
Class: Pathway map

Sulfur is one of the six most common chemical elements CHNOPS that constitute living organisms. This map shows a biogeochemical cycle of sulfur compounds and how different microorganisms are responsible for chemical transformations under different environments including atmospheric, hydrospheric and lithospheric environments. Details of chemical reactions and responsible enzymes are shown in map00920 for Sulfur metabolism. Here chemical transformations are represented by KEGG modules, including sulfur reduction from elemental sulfur to hydrogen sulfide by sulfur-reducing bacteria and archaea, sulfide oxidation from hydrogen sulfide to elemental sulfur by sulfur-oxidizing phototrophs, sulfur oxidataion from thiosulfate to sulfate by sulfur-oxidizing chemotrophs, dissimilatory sulfate reduction by sulfate-reducing bacteria and archaea, and assimilatory sulfate reduction by both prokaryotes and eukaryotes excluding animals.

## Reactions
- Hydrogen sulfide => L-Cysteine. O-Acetyl-L-serine + Hydrogen sulfide <=> L-Cysteine + Acetate (R00897, EC 2.5.1.47). Catalysed by cysteine synthase: COB47_0967.

## Modules complete in this genome
- Cysteine biosynthesis, serine => cysteine (M00021)
